One subsystem of Lactobacillus farciminis KCTC 3681 = DSM 20184 (Tjmoutinho/Lactobacillus), a genome-scale metabolic model of Companilactobacillus farciminis KCTC 3681 = DSM 20184: 3 reactions and 1 gene.
The model file names no subsystems; reactions are grouped by the subsystem or pathway that their identifiers have in BiGG, VMH, KEGG or MetaCyc, so a group may be only a fragment of its pathway.

1. rxn07875, EC 1.2.1.-, 1.2.1.86
   H2O + NAD + Geranial ⇌ NADH + 2 H+ + Geranic acid  (cytosol)
   Genes: 936140_._8_._peg_._898

2. rxn07876, EC 1.2.1.-
   H2O + NAD + (R)-(+)-Citronellal ⇌ NADH + 2 H+ + Citronellate  (cytosol)
   Genes: 936140_._8_._peg_._898

3. rxn07885, EC 1.2.1.-
   H2O + NAD + (S)-(-)-Citronellal ⇌ NADH + 2 H+ + Citronellate  (cytosol)
   Genes: 936140_._8_._peg_._898

Subsystem: Geraniol degradation